Path2Models BMID000000142045: Glycine, serine and threonine metabolism
Organism: Acidaminococcus intestini (strain RyC-MR95)
20 reactions and 25 genes.
The model assigns no subsystems; reactions are grouped by the KEGG pathway of their KEGG reaction, so a group may be only a fragment of its pathway. Arrows are two-way because the pipeline did not curate directions.

1. ATP:L-aspartate 4-phosphotransferase (MNXR861_i), EC 2.7.2.4
   ATP + L-aspartate(1-) <=> 4-phosphonato-L-aspartic acid(2-) + ADP  (intracellular)
   Genes: Acin_1130

2. L-Aspartate-4-semialdehyde:NADP+ oxidoreductase (phosphorylating) (MNXR832_i), EC 1.2.1.11
   H(+) + 4-phosphonato-L-aspartic acid(2-) + NADPH <=> L-aspartate 4-semialdehyde + NADP(+) + phosphate  (intracellular)
   Genes: Acin_1129

3. L-Homoserine:NAD+ oxidoreductase (MNXR3044_i), EC 1.1.1.3
   H(+) + NADH(2-) + L-aspartate 4-semialdehyde <=> L-homoserine zwitterion + NAD(+)  (intracellular)
   Genes: Acin_1162

4. ATP:L-homoserine O-phosphotransferase (MNXR3047_i), EC 2.7.1.39
   H(+) + O-phosphonato-L-homoserine(2-) + ADP <=> ATP + L-homoserine zwitterion  (intracellular)
   Genes: Acin_1161

5. L-homoserine:NADP+ oxidoreductase (MNXR3045_i), EC 1.1.1.3
   H(+) + L-aspartate 4-semialdehyde + NADPH <=> L-homoserine zwitterion + NADP(+)  (intracellular)
   Genes: Acin_1162

6. D-Glycerate:NADP+ 2-oxidoreductase (MNXR3016_i), EC 1.1.1.79, 1.1.1.81, 1.1.1.92
   H(+) + 3-hydroxypyruvate + NADPH <=> D-glycerate + NADP(+)  (intracellular)
   Genes: Acin_0052

7. D-Glycerate:NAD+ 2-oxidoreductase (MNXR2769_i), EC 1.1.1.26, 1.1.1.29, 1.1.1.79, 1.1.1.81
   H(+) + NADH(2-) + 3-hydroxypyruvate <=> D-glycerate + NAD(+)  (intracellular)
   Genes: Acin_0052

8. 3-Phospho-D-glycerate:NAD+ 2-oxidoreductase (MNXR4184_i), EC 1.1.1.95
   H(+) + NADH(2-) + 3-phospho-hydroxypyruvate <=> 3-phospho-D-glycerate + NAD(+)  (intracellular)
   Genes: Acin_0870 or Acin_1570 or Acin_2394

9. 2-Phospho-D-glycerate 2,3-phosphomutase (MNXR4195_i), EC 5.4.2.1, 5.4.2.4
   3-phospho-D-glycerate <=> 2-phospho-D-glycerate  (intracellular)
   Genes: Acin_0858 or Acin_1190 or Acin_1481

10. dihydrolipoylprotein:NAD+ oxidoreductase (MNXR2572_i), EC 1.8.1.4
   H(+) + NADH(2-) + lipoylprotein <=> dihydrolipoylprotein + NAD(+)  (intracellular)
   Genes: Acin_2175

11. 3-Phosphoserine:2-oxoglutarate aminotransferase (MNXR32268_i), EC 2.6.1.52
   2-oxoglutarate + O-phospho-L-serine <=> 3-phospho-hydroxypyruvate + L-glutamate  (intracellular)
   Genes: Acin_0249

12. L-threonine ammonia-lyase (2-oxobutanoate-forming) (MNXR5058_i), EC 4.3.1.19
   NH4(+) + 2-oxobutanoate <=> L-threonine zwitterion  (intracellular)
   Genes: Acin_0539

13. L-threonine acetaldehyde-lyase (glycine-forming) (MNXR5055_i), EC 4.1.2.48, 4.1.2.5
   glycine + acetaldehyde <=> L-threonine zwitterion  (intracellular)
   Genes: Acin_0600

14. O-phospho-L-homoserine phosphate-lyase (adding water;L-threonine-forming) (MNXR5064_i), EC 4.2.3.1, 4.2.99.2
   O-phosphonato-L-homoserine(2-) + H2O <=> L-threonine zwitterion + phosphate  (intracellular)
   Genes: Acin_0756

15. Acetyl-CoA:glycine C-acetyltransferase (MNXR2743_i), EC 2.3.1.29, 2.3.1.37
   H(+) + CoA + L-2-amino-3-oxobutanoate <=> acetyl-CoA(4-) + glycine  (intracellular)
   Genes: Acin_2427

16. L-Allothreonine acetaldehyde-lyase (MNXR5056_i), EC 4.1.2.48, 4.1.2.49, 4.1.2.5
   glycine + acetaldehyde <=> L-allothreonine zwitterion  (intracellular)
   Genes: Acin_0600

17. L-serine ammonia-lyase (MNXR4812_i), EC 4.2.1.13, 4.3.1.15, 4.3.1.17, 4.3.1.19
   NH4(+) + pyruvate <=> L-serine  (intracellular)
   Genes: Acin_0543 or Acin_0544 or Acin_0539

18. CDP-diacylglycerol:L-serine 3-phosphatidyltransferase (MNXR58187_i), EC 2.7.8.8
   H(+) + CMP + 3-sn-phosphatidyl-L-serine <=> a CDP-diacylglycerol + L-serine  (intracellular)
   Genes: Acin_1157

19. L-serine hydro-lyase [adding 1-C-(indol-3-yl)glycerol 3-phosphate; L-tryptophan and glyceraldehyde-3-phosphate-forming] (MNXR5139_i), EC 4.2.1.20
   H2O + D-glyceraldehyde 3-phosphate + L-tryptophan zwitterion <=> L-serine + (1S,2R)-1-C-(indol-3-yl)glycerol 3-phosphate(2-)  (intracellular)
   Genes: Acin_2186 or Acin_2187

20. Trimethylaminoacetate:L-homosysteine S-methyltransferase (MNXR949_i), EC 2.1.1.5
   homocysteine zwitterion + betaine <=> N,N-dimethylglycine zwitterion + L-methionine zwitterion  (intracellular)
   Genes: Acin_1415 or Acin_2232 or Acin_2442

Genes: Acin_0858, Acin_1190, Acin_1481, Acin_0870, Acin_1570, Acin_2394, Acin_0600, Acin_1130, Acin_0249, Acin_0539, Acin_0756, Acin_2427, Acin_1129, Acin_0543, Acin_0544, Acin_1161, Acin_1162, Acin_0052, Acin_2175, Acin_1157, Acin_2186, Acin_2187, Acin_1415, Acin_2232, Acin_2442